Reactions with no subsystem in Limosilactobacillus reuteri (part 1 of 2)
Subsystem of Lactobacillus reuteri strain KLR4001 (Tjmoutinho/Lactobacillus), a genome-scale metabolic model of Limosilactobacillus reuteri. It holds 280 reactions and 199 genes.

1. N-Acyl-L-aspartate amidohydrolase, EC 3.5.1.15
   H2O + N-Acyl-L-aspartate ⇌ L-Aspartate + Carboxylic acid  (cytosol)
   Genes: 1598_._303_._peg_._2045

2. aminopeptidase, EC 3.4.13.18
   H2O + gly-asp-L ⇌ Glycine + L-Aspartate  (cytosol)
   Genes: (1598_._303_._peg_._363 or 1598_._303_._peg_._627) or 1598_._303_._peg_._2084

3. Gly-Phe aminopeptidase, EC 3.4.11.2
   H2O + Gly-Phe ⇌ Glycine + L-Phenylalanine  (cytosol)
   Genes: (1598_._303_._peg_._363 or 1598_._303_._peg_._627) or 1598_._303_._peg_._2084

4. aminopeptidase, EC 3.4.13.18
   H2O + L-alanylglycine ⇌ Glycine + L-Alanine  (cytosol)
   Genes: (1598_._303_._peg_._363 or 1598_._303_._peg_._627) or 1598_._303_._peg_._2084

5. Gly-Try aminopeptidase, EC 3.4.11.2
   H2O + Gly-Tyr ⇌ Glycine + L-Tyrosine  (cytosol)
   Genes: (1598_._303_._peg_._363 or 1598_._303_._peg_._627) or 1598_._303_._peg_._2084

6. aminopeptidase, EC 3.4.13.18
   H2O + Gly-Gln ⇌ Glycine + L-Glutamine  (cytosol)
   Genes: (1598_._303_._peg_._363 or 1598_._303_._peg_._627) or 1598_._303_._peg_._2084

7. Gly-Cys aminopeptidase, EC 3.4.11.2
   H2O + Gly-Cys ⇌ Glycine + L-Cysteine  (cytosol)
   Genes: (1598_._303_._peg_._363 or 1598_._303_._peg_._627) or 1598_._303_._peg_._2084

8. methionyl aminopeptidase
   H2O + gly-glu-L ⇌ L-Glutamate + Glycine  (cytosol)
   Genes: (1598_._303_._peg_._363 or 1598_._303_._peg_._627) or 1598_._303_._peg_._2084

9. 10-Formyltetrahydrofolate:L-glutamate ligase (ADP-forming), EC 6.3.2.12, 6.3.2.17
   ATP + L-Glutamate + 10-Formyltetrahydrofolate → ADP + Phosphate + H+ + 10-Formyl-THF-L-glutamate  (cytosol)
   Genes: (1598_._303_._peg_._1976 or 1598_._303_._peg_._456) and (1598_._303_._peg_._1976 or 1598_._303_._peg_._456)

10. methionyl aminopeptidase
   H2O + ala-L-glu-L ⇌ L-Glutamate + L-Alanine  (cytosol)
   Genes: (1598_._303_._peg_._363 or 1598_._303_._peg_._627) or 1598_._303_._peg_._2084

11. 4-Hydroxy-L-glutamate:2-oxoglutarate aminotransferase, EC 2.6.1.23
   2-Oxoglutarate + 4-Hydroxy-L-glutamate ⇌ L-Glutamate + 4-Hydroxy-2-oxoglutarate  (cytosol)
   Genes: 1598_._303_._peg_._1553 or 1598_._303_._peg_._355 or 1598_._303_._peg_._628

12. ATP:L-glutamate 1-phosphotransferase, EC 2.7.2.13
   ATP + L-Glutamate + H+ ⇌ ADP + L-Glutamyl 1-phosphate  (cytosol)
   Genes: 1598_._303_._peg_._2183

13. GramPositiveBiomass auto biomass
   41.2914 ATP + 0.00793966 NAD + 0.00793966 NADP + 0.00793966 CoA + 0.00793966 FAD + 0.00793966 Pyridoxal phosphate + 0.00793966 S-Adenosyl-L-methionine + 0.261005 L-Glutamate + 0.00793966 Heme + 0.00793966 Mn2+ + 0.409331 Glycine + 0.00793966 Zn2+ + 0.267561 L-Alanine + 0.0424026 GTP + 0.323695 L-Lysine + 0.148326 L-Aspartate + 0.00793966 GSH + 0.00793966 Sulfate + 0.193398 L-Arginine + 0.0261242 CTP + 0.261005 L-Glutamine + 0.216753 L-Serine + 0.00793966 TPP + 0.00793966 Cu2+ + 0.113498 L-Methionine + 0.0282247 UTP + 0.00793966 Ca2+ + 0.0544956 L-Tryptophan + 0.176189 L-Phenylalanine + 41.257 H+ + 0.11104 L-Tyrosine + 0.056954 L-Cysteine + 0.00793966 Tetrahydrofolate + 0.00793966 Cl- + 0.34746 L-Leucine + 0.0164834 dATP + 0.00793966 Putrescine + 0.0819482 L-Histidine + 0.161028 L-Proline + 0.148326 L-Asparagine + 0.00793966 Co2+ + 0.307716 L-Valine + 0.186842 L-Threonine + 0.00793966 Calomide + 0.00793966 10-Formyltetrahydrofolate + 0.00793966 K+ + 0.00793966 Riboflavin + 0.0103932 dGTP + 0.00793966 Mg + 0.00793966 Spermidine + 0.270429 L-Isoleucine + 0.00793966 5-Methyltetrahydrofolate + 0.0103932 dCTP + 0.0164834 TTP + 0.00793966 Siroheme + 0.00180606 Bactoprenyl diphosphate + 0.00793966 Fe2+ + 0.00793966 fe3 + 0.00180606 tcam + 0.00793966 ACP + 0.00793966 2-Demethylmenaquinone 8 + 0.00793966 Menaquinone 8 + 0.00858713 phosphatidylethanolamine dioctadecanoyl + 0.00858713 Phosphatidylglycerol dioctadecanoyl + 0.00793966 Ubiquinone-8 + 0.00180606 Peptidoglycan polymer (n subunits) + 0.00180606 glycerol teichoic acid (n=45), linked, unsubstituted + 0.00180606 glycerol teichoic acid (n=45), linked, D-ala substituted + 0.00180606 glycerol teichoic acid (n=45), linked, glucose substituted + 0.00858713 Diisoheptadecanoylphosphatidylethanolamine + 0.00858713 Dianteisoheptadecanoylphosphatidylethanolamine + 0.00858713 Diisoheptadecanoylphosphatidylglycerol + 0.00858713 Dianteisoheptadecanoylphosphatidylglycerol + 0.00180606 Stearoyllipoteichoic acid (n=24), linked, unsubstituted + 0.00180606 Isoheptadecanoyllipoteichoic acid (n=24), linked, unsubstituted + 0.00180606 Anteisoheptadecanoyllipoteichoic acid (n=24), linked, unsubstituted + 0.00180606 Stearoyllipoteichoic acid (n=24), linked, glucose substituted + 0.00180606 Isoheptadecanoyllipoteichoic acid (n=24), linked, glucose substituted + 0.00180606 Anteisoheptadecanoyllipoteichoic acid (n=24), linked, glucose substituted + 0.00180606 Stearoyllipoteichoic acid (n=24), linked, N-acetyl-D-glucosamine + 0.00180606 Isoheptadecanoyllipoteichoic acid (n=24), linked, N-acetyl-D-glucosamine + 0.00180606 Anteisoheptadecanoyllipoteichoic acid (n=24), linked, N-acetyl-D-glucosamine + 0.00180606 Stearoyllipoteichoic acid (n=24), linked, D-alanine substituted + 0.00180606 Isoheptadecanoyllipoteichoic acid (n=24), linked, D-alanine substituted + 0.00180606 Anteisoheptadecanoyllipoteichoic acid (n=24), linked, D-alanine substituted + 0.00858713 Stearoylcardiolipin (B. subtilis) + 0.00858713 Isoheptadecanoylcardiolipin (B. subtilis) + 0.00858713 Anteisoheptadecanoylcardiolipin (B. subtilis) + Protein biosynthesis + DNA replication + RNA transcription → 45.354 H2O + 41.257 ADP + 41.2491 Phosphate + 0.184899 PPi + 0.00793966 Dimethylbenzimidazole + 0.00793966 Cobinamide + Biomass + 0.00793966 apo-ACP + 0.00722423 Peptidoglycan polymer (n-1 subunits)  (cytosol)

14. Peptidoglycan subunit synthesis
   Undecaprenyl-diphospho-N-acetylmuramoyl--N-acetylglucosamine-L-ala-D-glu-meso-2-6-diaminopimeloyl-D-ala-D-ala + Peptidoglycan polymer (n-1 subunits) ⇌ Bactoprenyl diphosphate + Peptidoglycan polymer (n subunits)  (cytosol)
   Genes: 1598_._303_._peg_._1680 or 1598_._303_._peg_._1968

15. Teichoic acid (unsubstituted) export, EC 3.6.3.40
   Prenol-45n teichoic acid + Peptidoglycan polymer (n-1 subunits) → H+ + Undecaprenylphosphate + glycerol teichoic acid (n=45), linked, unsubstituted  (cytosol)

16. Teichoic acid (D-alanine substituted) export, EC 3.6.3.40
   Prenol-45n teichoic acid-alanine substituted + Peptidoglycan polymer (n-1 subunits) → H+ + Undecaprenylphosphate + glycerol teichoic acid (n=45), linked, D-ala substituted  (cytosol)

17. Teichoic acid (glucose substituted) export, EC 3.6.3.40
   Prenol-45n teichoic acid-glucose substituted + Peptidoglycan polymer (n-1 subunits) → H+ + Undecaprenylphosphate + glycerol teichoic acid (n=45), linked, glucose substituted  (cytosol)

18. methionyl aminopeptidase
   H2O + ala-L-Thr-L ⇌ L-Alanine + L-Threonine  (cytosol)
   Genes: (1598_._303_._peg_._363 or 1598_._303_._peg_._627) or 1598_._303_._peg_._2084

19. aminopeptidase, EC 3.4.13.18
   H2O + Ala-Gln ⇌ L-Alanine + L-Glutamine  (cytosol)
   Genes: (1598_._303_._peg_._363 or 1598_._303_._peg_._627) or 1598_._303_._peg_._2084

20. aminopeptidase, EC 3.4.13.18
   H2O + ala-L-asp-L ⇌ L-Alanine + L-Aspartate  (cytosol)
   Genes: (1598_._303_._peg_._363 or 1598_._303_._peg_._627) or 1598_._303_._peg_._2084

21. aminopeptidase, EC 3.4.13.18
   H2O + Ala-His ⇌ L-Alanine + L-Histidine  (cytosol)
   Genes: (1598_._303_._peg_._363 or 1598_._303_._peg_._627) or 1598_._303_._peg_._2084

22. methionyl aminopeptidase
   H2O + H+ + met-L-ala-L ⇌ L-Alanine + L-Methionine  (cytosol)
   Genes: (1598_._303_._peg_._363 or 1598_._303_._peg_._627) or 1598_._303_._peg_._2084

23. aminopeptidase, EC 3.4.13.18
   H2O + Gly-Met ⇌ Glycine + L-Methionine  (cytosol)
   Genes: (1598_._303_._peg_._363 or 1598_._303_._peg_._627) or 1598_._303_._peg_._2084

24. Gly-Leu aminopeptidase, EC 3.4.11.2
   H2O + Gly-Leu ⇌ Glycine + L-Leucine  (cytosol)
   Genes: (1598_._303_._peg_._363 or 1598_._303_._peg_._627) or 1598_._303_._peg_._2084

25. Glycodeoxycholate amidohydrolase, EC 3.5.1.24
   H2O + Glycodeoxycholate ⇌ Glycine + Deoxycholate  (cytosol)
   Genes: 1598_._303_._peg_._1248 or 1598_._303_._peg_._1988

26. methionyl aminopeptidase
   H2O + gly-asn-L ⇌ Glycine + L-Asparagine  (cytosol)
   Genes: (1598_._303_._peg_._363 or 1598_._303_._peg_._627) or 1598_._303_._peg_._2084

27. Taurodeoxycholate amidohydrolase, EC 3.5.1.24
   H2O + Taurodeoxycholate ⇌ Taurine + Deoxycholate  (cytosol)
   Genes: 1598_._303_._peg_._1248 or 1598_._303_._peg_._1988

28. thiazole phosphate synthesis
   ATP + L-Tyrosine + L-Cysteine + 1-deoxy-D-xylulose5-phosphate → H2O + CO2 + PPi + AMP + L-Alanine + 2 H+ + 4-Methyl-5--2-phosphoethyl-thiazole + 4-Hydroxy-benzylalcohol  (cytosol)
   Genes: 1598_._303_._peg_._668

29. O-Acylcarnitine acylhydrolase, EC 3.1.1.28
   H2O + O-Acylcarnitine ⇌ Carboxylic acid + H+ + Carnitine  (cytosol)
   Genes: 1598_._303_._peg_._2029

30. rxn07056, EC 3.5.1.1, 3.5.1.12, 3.5.1.19
   H2O + Amide ⇌ NH3 + Carboxylic acid  (cytosol)
   Genes: 1598_._303_._peg_._582

31. palmitoyl-lipoteichoic acid synthesis (n=24), linked, glucose substituted, EC 2.4.1.52
   24 UDP-glucose + Palmitoyllipoteichoic acid (n=24), linked, unsubstituted ⇌ 24 UDP + Palmitoyllipoteichoic acid (n=24), linked, glucose substituted  (cytosol)
   Genes: 1598_._303_._peg_._1399

32. [Acyl-carrier-protein] acetyltransferase
   CoA + Myristoyl-ACP ⇌ Myristoyl-CoA + ACP  (cytosol)
   Genes: 1598_._303_._peg_._1032

33. stearyl-ACP:[acyl-carrier-protein] transferase, EC 2.3.1.3
   CoA + H+ + Octodecanoyl-ACP ⇌ strcoa + ACP  (cytosol)
   Genes: 1598_._303_._peg_._1032

34. 13-methyl-tetra-decanoyl-ACP:[acyl-carrier-protein] transferase, EC 2.3.1.0
   CoA + 2 H+ + 13-methyl-tetra-decanoyl-ACP ⇌ fa3coa + ACP  (cytosol)
   Genes: 1598_._303_._peg_._1032

35. 2-methylbutanoyl-CoA:[acyl-carrier-protein] transferase, EC 2.3.1.0
   2-Methylbutyryl-CoA + ACP ⇌ CoA + H+ + 2-methylbutyryl-ACP  (cytosol)
   Genes: 1598_._303_._peg_._1032

36. 4-methyl-3-oxo-hexanoyl-ACP:malonyl-[acyl-carrier-protein] C-acyltransferase (decarboxylating), EC 2.3.1.0
   Malonyl-acyl-carrierprotein- + 2-methylbutyryl-ACP → CO2 + ACP + 4-methyl-3-oxo-hexanoyl-ACP  (cytosol)
   Genes: 1598_._303_._peg_._1030 and 1598_._303_._peg_._1034

37. 2-methylpropionyl-CoA:[acyl-carrier-protein] transferase, EC 2.3.1.0
   Isobutyryl-CoA + ACP ⇌ CoA + H+ + isobutyryl-ACP  (cytosol)
   Genes: 1598_._303_._peg_._1032

38. 2-methylpropionyl-ACP:malonyl-[acyl-carrier-protein] C-acyltransferase (decarboxylating), EC 2.3.1.0
   Malonyl-acyl-carrierprotein- + isobutyryl-ACP → CO2 + ACP + 4-methyl-3-oxo-pentanoyl-ACP  (cytosol)
   Genes: 1598_._303_._peg_._1030 and 1598_._303_._peg_._1034

39. 14-methyl-hexa-decanoyl-ACP:[acyl-carrier-protein] transferase, EC 2.3.1.0
   CoA + 2 H+ + 14-methyl-hexa-decanoyl-ACP ⇌ fa12coa + ACP  (cytosol)
   Genes: 1598_._303_._peg_._1032

40. anteisoheptadecanoyl-1-acylglycerol-3-phosphate O-acyltransferase, EC 2.3.1.51
   fa12coa + 1-anteisoheptadecanoyl-sn-glycerol 3-phosphate → CoA + H+ + 1,2-dianteisoheptadecanoyl-sn-glycerol 3-phosphate  (cytosol)

41. anteisoheptadecanoyl-Diacylglycerol kinase, EC 2.7.1.107
   ATP + 1,2-Dianteisoheptadecanoyl-sn-glycerol ⇌ ADP + 1,2-dianteisoheptadecanoyl-sn-glycerol 3-phosphate  (cytosol)
   Genes: 1598_._303_._peg_._575

42. anteisoheptadecanoyl-phosphatidate cytidylyltransferase, EC 2.7.7.41
   CTP + 1,2-dianteisoheptadecanoyl-sn-glycerol 3-phosphate ⇌ PPi + H+ + CDP-1,2-dianteisoheptadecanoylglycerol  (cytosol)
   Genes: 1598_._303_._peg_._1421

43. anteisoheptadecanoyl-CDPdiacylglycerol:sn-glycerol-3-phosphate 3-phosphatidyltransferase, EC 2.7.8.5
   Glycerol-3-phosphate + CDP-1,2-dianteisoheptadecanoylglycerol ⇌ CMP + Dianteisoheptadecanoylphosphatidylglycerophosphate  (cytosol)
   Genes: 1598_._303_._peg_._445

44. anteisoheptadecanoyl-Phosphatidylglycerophosphate phosphohydrolase, EC 3.1.3.27
   H2O + Dianteisoheptadecanoylphosphatidylglycerophosphate → Phosphate + H+ + Dianteisoheptadecanoylphosphatidylglycerol  (cytosol)

45. anteisoheptadecanoyl-cardiolipin synthase
   2 Dianteisoheptadecanoylphosphatidylglycerol → Glycerol + Anteisoheptadecanoylcardiolipin (B. subtilis)  (cytosol)

46. Glycerophosphodiester phosphodiesterase (Glycerophosphoglycerol), EC 3.1.4.46
   H2O + Glycerophosphoglycerol ⇌ H+ + Glycerol-3-phosphate + Glycerol  (cytosol)
   Genes: 1598_._303_._peg_._817

47. isopentadecanoyl-CDPdiacylglycerol:sn-glycerol-3-phosphate 3-phosphatidyltransferase, EC 2.7.8.5
   Glycerol-3-phosphate + CDP-1,2-diisopentadecanoylglycerol ⇌ CMP + Diisopentadecanoylphosphatidylglycerophosphate  (cytosol)
   Genes: 1598_._303_._peg_._445

48. anteisopentadecanoyl-CDPdiacylglycerol:sn-glycerol-3-phosphate 3-phosphatidyltransferase, EC 2.7.8.5
   Glycerol-3-phosphate + CDP-1,2-dianteisopentadecanoylglycerol ⇌ CMP + Dianteisopentadecanoylphosphatidylglycerophosphate  (cytosol)
   Genes: 1598_._303_._peg_._445

49. Phosphatidylglycerol synthase (n-C16:0), EC 2.7.8.5
   Glycerol-3-phosphate + CDP-1,2-dihexadecanoylglycerol ⇌ CMP + Phosphatidylglycerophosphate dihexadecanoyl  (cytosol)
   Genes: 1598_._303_._peg_._445

50. Phosphatidylglycerol synthase (n-C18:1), EC 2.7.8.5
   Glycerol-3-phosphate + CDP-1,2-dioctadec-11-enoylglycerol ⇌ CMP + Phosphatidylglycerophosphate dioctadec-11-enoyl  (cytosol)
   Genes: 1598_._303_._peg_._445

51. isohexadecanoyl-CDPdiacylglycerol:sn-glycerol-3-phosphate 3-phosphatidyltransferase, EC 2.7.8.5
   Glycerol-3-phosphate + CDP-1,2-diisohexadecanoylglycerol ⇌ CMP + Diisohexadecanoylphosphatidylglycerophosphate  (cytosol)
   Genes: 1598_._303_._peg_._445

52. Phosphatidylglycerol synthase (n-C18:0), EC 2.7.8.5
   Glycerol-3-phosphate + CDP-1,2-dioctadecanoylglycerol ⇌ CMP + Phosphatidylglycerophosphate dioctadecanoyl  (cytosol)
   Genes: 1598_._303_._peg_._445

53. Phosphatidylglycerol synthase (n-C14:1), EC 2.7.8.5
   Glycerol-3-phosphate + CDP-1,2-ditetradec-7-enoylglycerol ⇌ CMP + Phosphatidylglycerophosphate ditetradec-7-enoyl  (cytosol)
   Genes: 1598_._303_._peg_._445

54. Phosphatidylglycerol synthase (n-C14:0), EC 2.7.8.5
   Glycerol-3-phosphate + CDP-1,2-ditetradecanoylglycerol ⇌ CMP + Phosphatidylglycerophosphate ditetradecanoyl  (cytosol)
   Genes: 1598_._303_._peg_._445

55. isoheptadecanoyl-CDPdiacylglycerol:sn-glycerol-3-phosphate 3-phosphatidyltransferase, EC 2.7.8.5
   Glycerol-3-phosphate + CDP-1,2-diisoheptadecanoylglycerol ⇌ CMP + Diisoheptadecanoylphosphatidylglycerophosphate  (cytosol)
   Genes: 1598_._303_._peg_._445

56. isoheptadecanoyl-Phosphatidylglycerophosphate phosphohydrolase, EC 3.1.3.27
   H2O + Diisoheptadecanoylphosphatidylglycerophosphate → Phosphate + H+ + Diisoheptadecanoylphosphatidylglycerol  (cytosol)

57. isoheptadecanoyl-cardiolipin synthase
   2 Diisoheptadecanoylphosphatidylglycerol → Glycerol + Isoheptadecanoylcardiolipin (B. subtilis)  (cytosol)

58. isotetradecanoyl-CDPdiacylglycerol:sn-glycerol-3-phosphate 3-phosphatidyltransferase, EC 2.7.8.5
   Glycerol-3-phosphate + CDP-1,2-diisotetradecanoylglycerol ⇌ CMP + Diisotetradecanoylphosphatidylglycerophosphate  (cytosol)
   Genes: 1598_._303_._peg_._445

59. Phosphatidylglycerol synthase (n-C12:0), EC 2.7.8.5
   Glycerol-3-phosphate + CDP-1,2-didodecanoylglycerol ⇌ CMP + Phosphatidylglycerophosphate didodecanoyl  (cytosol)
   Genes: 1598_._303_._peg_._445

60. Phosphatidylglycerol synthase (n-C16:1), EC 2.7.8.5
   Glycerol-3-phosphate + CDP-1,2-dihexadec-9-enoylglycerol ⇌ CMP + Phosphatidylglycerophosphate dihexadec-9-enoyl  (cytosol)
   Genes: 1598_._303_._peg_._445

61. Lysophospholipase L2 (2-acylglycerophosphotidate, n-C18:0), EC 3.1.1.5
   2 H+ + Glycerol-3-phosphate + ocdca → H2O + 2-octadecanoyl-sn-glycerol 3-phosphate  (cytosol)

62. Phospholipase A1 (phosphatidate, n-C18:0) (periplasm), EC 3.1.1.32
   H+ + ocdca + 2-octadecanoyl-sn-glycerol 3-phosphate → H2O + 1,2-dioctadecanoyl-sn-glycerol 3-phosphate  (cytosol)

63. CDP-diacylglycerol synthetase (n-C18:0), EC 2.7.7.41
   CTP + 1,2-dioctadecanoyl-sn-glycerol 3-phosphate ⇌ PPi + H+ + CDP-1,2-dioctadecanoylglycerol  (cytosol)
   Genes: 1598_._303_._peg_._1421

64. diacylglycerol kinase (n-C18:0), EC 2.7.1.107
   ATP + 1,2-Diacyl-sn-glycerol dioctadecanoyl ⇌ ADP + 1,2-dioctadecanoyl-sn-glycerol 3-phosphate  (cytosol)
   Genes: 1598_._303_._peg_._575

65. anteisoheptadecanoyl-glycerol-3-phosphate O-acyltransferase, EC 2.3.1.15
   Glycerol-3-phosphate + fa12coa → CoA + 1-anteisoheptadecanoyl-sn-glycerol 3-phosphate  (cytosol)

66. isoheptadecanoyl-glycerol-3-phosphate O-acyltransferase, EC 2.3.1.15
   Glycerol-3-phosphate + fa11coa → CoA + 1-isoheptadecanoyl-sn-glycerol 3-phosphate  (cytosol)

67. isoheptadecanoyl-1-acylglycerol-3-phosphate O-acyltransferase, EC 2.3.1.51
   fa11coa + 1-isoheptadecanoyl-sn-glycerol 3-phosphate → CoA + H+ + 1,2-diisoheptadecanoyl-sn-glycerol 3-phosphate  (cytosol)

68. isoheptadecanoyl-Diacylglycerol kinase, EC 2.7.1.107
   ATP + 1,2-Diisoheptadecanoyl-sn-glycerol ⇌ ADP + 1,2-diisoheptadecanoyl-sn-glycerol 3-phosphate  (cytosol)
   Genes: 1598_._303_._peg_._575

69. isoheptadecanoyl-phosphatidate cytidylyltransferase, EC 2.7.7.41
   CTP + 1,2-diisoheptadecanoyl-sn-glycerol 3-phosphate ⇌ PPi + H+ + CDP-1,2-diisoheptadecanoylglycerol  (cytosol)
   Genes: 1598_._303_._peg_._1421

70. isoheptadecanoyl-CDPdiacylglycerol-serine O-phosphatidyltransferase, EC 2.7.8.8
   L-Serine + CDP-1,2-diisoheptadecanoylglycerol → CMP + 2 H+ + Diisoheptadecanoylphosphatidylserine  (cytosol)

71. isoheptadecanoyl-phosphatidylserine decarboxylase, EC 4.1.1.65
   2 H+ + Diisoheptadecanoylphosphatidylserine → CO2 + Diisoheptadecanoylphosphatidylethanolamine  (cytosol)

72. anteisoheptadecanoyl-CDPdiacylglycerol-serine O-phosphatidyltransferase, EC 2.7.8.8
   L-Serine + CDP-1,2-dianteisoheptadecanoylglycerol → CMP + 2 H+ + Dianteisoheptadecanoylphosphatidylserine  (cytosol)

73. anteisoheptadecanoyl-phosphatidylserine decarboxylase, EC 4.1.1.65
   2 H+ + Dianteisoheptadecanoylphosphatidylserine → CO2 + Dianteisoheptadecanoylphosphatidylethanolamine  (cytosol)

74. 12-methyl-tetra-decanoyl-ACP:[acyl-carrier-protein] transferase, EC 2.3.1.0
   CoA + 2 H+ + 12-methyl-tetra-decanoyl-ACP ⇌ fa4coa + ACP  (cytosol)
   Genes: 1598_._303_._peg_._1032

75. 12-methyl-tridecanoyl-ACP:[acyl-carrier-protein] transferase, EC 2.3.1.0
   CoA + 2 H+ + 12-methyl-tridecanoyl-ACP ⇌ fa1coa + ACP  (cytosol)
   Genes: 1598_._303_._peg_._1032

76. 15-methyl-hexa-decanoyl-ACP:[acyl-carrier-protein] transferase, EC 2.3.1.0
   CoA + 2 H+ + 15-methyl-hexa-decanoyl-ACP ⇌ fa11coa + ACP  (cytosol)
   Genes: 1598_._303_._peg_._1032

77. 14-methyl-pentadecanoyl-ACP:[acyl-carrier-protein] transferase, EC 2.3.1.0
   CoA + 2 H+ + 14-methyl-pentadecanoyl-ACP ⇌ fa6coa + ACP  (cytosol)
   Genes: 1598_._303_._peg_._1032

78. 3-methylbutanoyl-CoA:[acyl-carrier-protein] transferase, EC 2.3.1.0
   Isovaleryl-CoA + ACP ⇌ CoA + H+ + isovaleryl-ACP  (cytosol)
   Genes: 1598_._303_._peg_._1032

79. 3-methylbutanoyl-ACP:malonyl-[acyl-carrier-protein] C-acyltransferase (decarboxylating), EC 2.3.1.0
   Malonyl-acyl-carrierprotein- + isovaleryl-ACP → CO2 + ACP + 5-methyl-3-oxo-hexanoyl-ACP  (cytosol)
   Genes: 1598_._303_._peg_._1030 and 1598_._303_._peg_._1034

80. 5-methyl-3-oxo-hexanoyl-ACP:NADP+ oxidoreductase, EC 1.1.1.0
   NADPH + H+ + 5-methyl-3-oxo-hexanoyl-ACP → NADP + 5-methyl-3-hydroxy-hexanoyl-ACP  (cytosol)

81. 5-methyl-3-hydroxy-hexanoyl-ACP hydro-lyase, EC 4.2.1.0
   5-methyl-3-hydroxy-hexanoyl-ACP → H2O + 5-methyl-trans-hex-2-enoyl-ACP  (cytosol)

82. 5-methyl-trans-hex-2-enoyl-ACP:NAD+ oxidoreductase (A-specific), EC 1.3.1.0
   NADH + H+ + 5-methyl-trans-hex-2-enoyl-ACP → NAD + 5-methyl-hexanoyl-ACP  (cytosol)
   Genes: 1598_._303_._peg_._1024

83. 5-methyl-hexanoyl-ACP:malonyl-[acyl-carrier-protein] C-acyltransferase (decarboxylating), EC 2.3.1.0
   Malonyl-acyl-carrierprotein- + 5-methyl-hexanoyl-ACP → CO2 + ACP + 7-methyl-3-oxo-octanoyl-ACP  (cytosol)
   Genes: 1598_._303_._peg_._1030 and 1598_._303_._peg_._1034

84. 7-methyl-3-oxo-octanoyl-ACP:NADP+ oxidoreductase, EC 1.1.1.0
   NADPH + H+ + 7-methyl-3-oxo-octanoyl-ACP → NADP + 7-methyl-3-hydroxy-octanoyl-ACP  (cytosol)

85. 7-methyl-3-hydroxy-octanoyl-ACP hydro-lyase, EC 4.2.1.0
   7-methyl-3-hydroxy-octanoyl-ACP → H2O + 7-methyl-trans-oct-2-enoyl-ACP  (cytosol)

86. 7-methyl-trans-oct-2-enoyl-ACP:NAD+ oxidoreductase (A-specific), EC 1.3.1.0
   NADH + H+ + 7-methyl-trans-oct-2-enoyl-ACP → NAD + 7-methyl-octanoyl-ACP  (cytosol)
   Genes: 1598_._303_._peg_._1024

87. 7-methyl-octanoyl-ACP:malonyl-[acyl-carrier-protein] C-acyltransferase (decarboxylating), EC 2.3.1.0
   Malonyl-acyl-carrierprotein- + 7-methyl-octanoyl-ACP → CO2 + ACP + 9-methyl-3-oxo-decanoyl-ACP  (cytosol)
   Genes: 1598_._303_._peg_._1030 and 1598_._303_._peg_._1034

88. 9-methyl-3-oxo-decanoyl-ACP:NADP+ oxidoreductase, EC 1.1.1.0
   NADPH + H+ + 9-methyl-3-oxo-decanoyl-ACP → NADP + 9-methyl-3-hydroxy-decanoyl-ACP  (cytosol)

89. 9-methyl-3-hydroxy-decanoyl-ACP hydro-lyase, EC 4.2.1.0
   9-methyl-3-hydroxy-decanoyl-ACP → H2O + 9-methyl-trans-dec-2-enoyl-ACP  (cytosol)

90. 9-methyl-trans-dec-2-enoyl-ACP:NAD+ oxidoreductase (A-specific), EC 1.3.1.0
   NADH + H+ + 9-methyl-trans-dec-2-enoyl-ACP → NAD + 9-methyl-decanoyl-ACP  (cytosol)
   Genes: 1598_._303_._peg_._1024

91. 9-methyl-decanoyl-ACP:malonyl-[acyl-carrier-protein] C-acyltransferase (decarboxylating), EC 2.3.1.0
   Malonyl-acyl-carrierprotein- + 9-methyl-decanoyl-ACP → CO2 + ACP + 11-methyl-3-oxo-dodecanoyl-ACP  (cytosol)
   Genes: 1598_._303_._peg_._1030 and 1598_._303_._peg_._1034

92. 11-methyl-3-oxo-dodecanoyl-ACP:NADP+ oxidoreductase, EC 1.1.1.0
   NADPH + H+ + 11-methyl-3-oxo-dodecanoyl-ACP → NADP + 11-methyl-3-hydroxy-dodecanoyl-ACP  (cytosol)

93. 11-methyl-3-hydroxy-dodecanoyl-ACP hydro-lyase, EC 4.2.1.0
   11-methyl-3-hydroxy-dodecanoyl-ACP → H2O + 11-methyl-trans-dodec-2-enoyl-ACP  (cytosol)

94. 11-methyl-trans-dodec-2-enoyl-ACP:NAD+ oxidoreductase (A-specific), EC 1.3.1.0
   NADH + H+ + 11-methyl-trans-dodec-2-enoyl-ACP → NAD + 11-methyl-dodecanoyl-ACP  (cytosol)
   Genes: 1598_._303_._peg_._1024

95. 11-methyl-dodecanoyl-ACP:malonyl-[acyl-carrier-protein] C-acyltransferase (decarboxylating), EC 2.3.1.0
   Malonyl-acyl-carrierprotein- + 11-methyl-dodecanoyl-ACP → CO2 + ACP + 13-methyl-3-oxo-tetra-decanoyl-ACP  (cytosol)
   Genes: 1598_._303_._peg_._1030 and 1598_._303_._peg_._1034

96. 13-methyl-3-oxo-tetra-decanoyl-ACP:NADP+ oxidoreductase, EC 1.1.1.0
   NADPH + H+ + 13-methyl-3-oxo-tetra-decanoyl-ACP → NADP + 13-methyl-3-hydroxy-tetra-decanoyl-ACP  (cytosol)

97. 13-methyl-3-hydroxy-tetra-decanoyl-ACP hydro-lyase, EC 4.2.1.0
   13-methyl-3-hydroxy-tetra-decanoyl-ACP → H2O + 13-methyl-trans-tetra-dec-2-enoyl-ACP  (cytosol)

98. 13-methyl-trans-tetra-dec-2-enoyl-ACP:NAD+ oxidoreductase (A-specific), EC 1.3.1.0
   NADH + H+ + 13-methyl-trans-tetra-dec-2-enoyl-ACP → NAD + 13-methyl-tetra-decanoyl-ACP  (cytosol)
   Genes: 1598_._303_._peg_._1024

99. 13-methyl-tetra-decanoyl-ACP:malonyl-[acyl-carrier-protein] C-acyltransferase (decarboxylating), EC 2.3.1.0
   Malonyl-acyl-carrierprotein- + 13-methyl-tetra-decanoyl-ACP → CO2 + ACP + 15-methyl-3-oxo-hexa-decanoyl-ACP  (cytosol)
   Genes: 1598_._303_._peg_._1030 and 1598_._303_._peg_._1034

100. 15-methyl-3-oxo-hexa-decanoyl-ACP:NADP+ oxidoreductase, EC 1.1.1.0
   NADPH + H+ + 15-methyl-3-oxo-hexa-decanoyl-ACP → NADP + 15-methyl-3-hydroxy-hexa-decanoyl-ACP  (cytosol)

101. 15-methyl-3-hydroxy-hexa-decanoyl-ACP hydro-lyase, EC 4.2.1.0
   15-methyl-3-hydroxy-hexa-decanoyl-ACP → H2O + 15-methyl-trans-hexa-dec-2-enoyl-ACP  (cytosol)

102. 15-methyl-trans-hexa-dec-2-enoyl-ACP:NAD+ oxidoreductase (A-specific), EC 1.3.1.0
   NADH + H+ + 15-methyl-trans-hexa-dec-2-enoyl-ACP → NAD + 15-methyl-hexa-decanoyl-ACP  (cytosol)
   Genes: 1598_._303_._peg_._1024

103. 4-methyl-3-oxo-hexanoyl-ACP:NADP+ oxidoreductase, EC 1.1.1.0
   NADPH + H+ + 4-methyl-3-oxo-hexanoyl-ACP → NADP + 4-methyl-3-hydroxy-hexanoyl-ACP  (cytosol)

104. 4-methyl-3-hydroxy-hexanoyl-ACP hydro-lyase, EC 4.2.1.0
   4-methyl-3-hydroxy-hexanoyl-ACP → H2O + 4-methyl-trans-hex-2-enoyl-ACP  (cytosol)

105. 4-methyl-trans-hex-2-enoyl-ACP:NAD+ oxidoreductase (A-specific), EC 1.3.1.0
   NADH + H+ + 4-methyl-trans-hex-2-enoyl-ACP → NAD + 4-methyl-hexanoyl-ACP  (cytosol)
   Genes: 1598_._303_._peg_._1024

106. 4-methyl-hexanoyl-ACP:malonyl-[acyl-carrier-protein] C-acyltransferase (decarboxylating), EC 2.3.1.0
   Malonyl-acyl-carrierprotein- + 4-methyl-hexanoyl-ACP → CO2 + ACP + 6-methyl-3-oxo-octanoyl-ACP  (cytosol)
   Genes: 1598_._303_._peg_._1030 and 1598_._303_._peg_._1034

107. 6-methyl-3-oxo-octanoyl-ACP:NADP+ oxidoreductase, EC 1.1.1.0
   NADPH + H+ + 6-methyl-3-oxo-octanoyl-ACP → NADP + 6-methyl-3-hydroxy-octanoyl-ACP  (cytosol)

108. 6-methyl-3-hydroxy-octanoyl-ACP hydro-lyase, EC 4.2.1.0
   6-methyl-3-hydroxy-octanoyl-ACP → H2O + 6-methyl-trans-oct-2-enoyl-ACP  (cytosol)

109. 6-methyl-trans-oct-2-enoyl-ACP:NAD+ oxidoreductase (A-specific), EC 1.3.1.0
   NADH + H+ + 6-methyl-trans-oct-2-enoyl-ACP → NAD + 6-methyl-octanoyl-ACP  (cytosol)
   Genes: 1598_._303_._peg_._1024

110. 6-methyl-octanoyl-ACP:malonyl-[acyl-carrier-protein] C-acyltransferase (decarboxylating), EC 2.3.1.0
   Malonyl-acyl-carrierprotein- + 6-methyl-octanoyl-ACP → CO2 + ACP + 8-methyl-3-oxo-decanoyl-ACP  (cytosol)
   Genes: 1598_._303_._peg_._1030 and 1598_._303_._peg_._1034

111. 8-methyl-3-oxo-decanoyl-ACP:NADP+ oxidoreductase, EC 1.1.1.0
   NADPH + H+ + 8-methyl-3-oxo-decanoyl-ACP → NADP + 8-methyl-3-hydroxy-decanoyl-ACP  (cytosol)

112. 8-methyl-3-hydroxy-decanoyl-ACP hydro-lyase, EC 4.2.1.0
   8-methyl-3-hydroxy-decanoyl-ACP → H2O + 8-methyl-trans-dec-2-enoyl-ACP  (cytosol)

113. 8-methyl-trans-dec-2-enoyl-ACP:NAD+ oxidoreductase (A-specific), EC 1.3.1.0
   NADH + H+ + 8-methyl-trans-dec-2-enoyl-ACP → NAD + 8-methyl-decanoyl-ACP  (cytosol)
   Genes: 1598_._303_._peg_._1024

114. 8-methyl-decanoyl-ACP:malonyl-[acyl-carrier-protein] C-acyltransferase (decarboxylating), EC 2.3.1.0
   Malonyl-acyl-carrierprotein- + 8-methyl-decanoyl-ACP → CO2 + ACP + 10-methyl-3-oxo-dodecanoyl-ACP  (cytosol)
   Genes: 1598_._303_._peg_._1030 and 1598_._303_._peg_._1034

115. 10-methyl-3-oxo-dodecanoyl-ACP:NADP+ oxidoreductase, EC 1.1.1.0
   NADPH + H+ + 10-methyl-3-oxo-dodecanoyl-ACP → NADP + 10-methyl-3-hydroxy-dodecanoyl-ACP  (cytosol)

116. 10-methyl-3-hydroxy-dodecanoyl-ACP hydro-lyase, EC 4.2.1.0
   10-methyl-3-hydroxy-dodecanoyl-ACP → H2O + 10-methyl-trans-dodec-2-enoyl-ACP  (cytosol)

117. 10-methyl-trans-dodec-2-enoyl-ACP:NAD+ oxidoreductase (A-specific), EC 1.3.1.0
   NADH + H+ + 10-methyl-trans-dodec-2-enoyl-ACP → NAD + 10-methyl-dodecanoyl-ACP  (cytosol)
   Genes: 1598_._303_._peg_._1024

118. 10-methyl-dodecanoyl-ACP:malonyl-[acyl-carrier-protein] C-acyltransferase (decarboxylating), EC 2.3.1.0
   Malonyl-acyl-carrierprotein- + 10-methyl-dodecanoyl-ACP → CO2 + ACP + 12-methyl-3-oxo-tetra-decanoyl-ACP  (cytosol)
   Genes: 1598_._303_._peg_._1030 and 1598_._303_._peg_._1034

119. 12-methyl-3-oxo-tetra-decanoyl-ACP:NADP+ oxidoreductase, EC 1.1.1.0
   NADPH + H+ + 12-methyl-3-oxo-tetra-decanoyl-ACP → NADP + 12-methyl-3-hydroxy-tetra-decanoyl-ACP  (cytosol)

120. 12-methyl-3-hydroxy-tetra-decanoyl-ACP hydro-lyase, EC 4.2.1.0
   12-methyl-3-hydroxy-tetra-decanoyl-ACP → H2O + 12-methyl-trans-tetra-dec-2-enoyl-ACP  (cytosol)

121. 12-methyl-trans-tetra-dec-2-enoyl-ACP:NAD+ oxidoreductase (A-specific), EC 1.3.1.0
   NADH + H+ + 12-methyl-trans-tetra-dec-2-enoyl-ACP → NAD + 12-methyl-tetra-decanoyl-ACP  (cytosol)
   Genes: 1598_._303_._peg_._1024

122. 12-methyl-tetra-decanoyl-ACP:malonyl-[acyl-carrier-protein] C-acyltransferase (decarboxylating), EC 2.3.1.0
   Malonyl-acyl-carrierprotein- + 12-methyl-tetra-decanoyl-ACP → CO2 + ACP + 14-methyl-3-oxo-hexa-decanoyl-ACP  (cytosol)
   Genes: 1598_._303_._peg_._1030 and 1598_._303_._peg_._1034

123. 14-methyl-3-oxo-hexa-decanoyl-ACP:NADP+ oxidoreductase, EC 1.1.1.0
   NADPH + H+ + 14-methyl-3-oxo-hexa-decanoyl-ACP → NADP + 14-methyl-3-hydroxy-hexa-decanoyl-ACP  (cytosol)

124. 14-methyl-3-hydroxy-hexa-decanoyl-ACP hydro-lyase, EC 4.2.1.0
   14-methyl-3-hydroxy-hexa-decanoyl-ACP → H2O + 14-methyl-trans-hexa-dec-2-enoyl-ACP  (cytosol)

125. 14-methyl-trans-hexa-dec-2-enoyl-ACP:NAD+ oxidoreductase (A-specific), EC 1.3.1.0
   NADH + H+ + 14-methyl-trans-hexa-dec-2-enoyl-ACP → NAD + 14-methyl-hexa-decanoyl-ACP  (cytosol)
   Genes: 1598_._303_._peg_._1024

126. DNA replication
   → DNA replication  (cytosol)
   Genes: (1598_._303_._peg_._401 or 1598_._303_._peg_._593) and 1598_._303_._peg_._1245 and 1598_._303_._peg_._1331 and 1598_._303_._peg_._1337 and 1598_._303_._peg_._1467 and 1598_._303_._peg_._2099 and 1598_._303_._peg_._2114 and 1598_._303_._peg_._245 and 1598_._303_._peg_._471 and 1598_._303_._peg_._472 and 1598_._303_._peg_._475 and 1598_._303_._peg_._489 and 1598_._303_._peg_._498 and 1598_._303_._peg_._499 and 1598_._303_._peg_._504 and 1598_._303_._peg_._595 and 1598_._303_._peg_._596 and 1598_._303_._peg_._601 and 1598_._303_._peg_._602

127. ATP:guanidinoethyyl-methyl-phosphate phosphotransferase, EC 2.7.3.7
   ATP + Guanidinoethyl methyl phosphate ⇌ ADP + H+ + N'-Phosphoguanidinoethyl methyl phosphate  (cytosol)
   Genes: 1598_._303_._peg_._1342

128. O-Succinylbenzoyl-CoA 1,4-dihydroxy-2-naphthoate-lyase, EC 4.1.3.36
   Succinylbenzoyl-CoA → CoA + 1-4-Dihydroxy-2-naphthoate  (cytosol)
   Genes: 1598_._303_._peg_._2038

129. ATP:D-ribose-5-phosphate 1-phosphotransferase, EC 2.7.1.18
   ATP + H+ + ribose-5-phosphate ⇌ ADP + Ribose 1,5-bisphosphate  (cytosol)
   Genes: 1598_._303_._peg_._765

130. isopentadecanoyl-lipoteichoic acid synthesis (n=24), linked, glucose substituted, EC 2.4.1.52
   24 UDP-glucose + Isopentadecanoyllipoteichoic acid (n=24), linked, unsubstituted ⇌ 24 UDP + Isopentadecanoyllipoteichoic acid (n=24), linked, glucose substituted  (cytosol)
   Genes: 1598_._303_._peg_._1399

131. rxn03463, EC 2.4.99.8
   CMP-N-acetylneuraminate + GT1a ⇌ CMP + H+ + GQ1  (cytosol)
   Genes: 1598_._303_._peg_._2091

132. Lactose galactohydrolase, EC 3.2.1.108, 3.2.1.23
   H2O + LACT ⇌ D-Glucose + Galactose  (cytosol)
   Genes: (1598_._303_._peg_._1747 or 1598_._303_._peg_._34) or (1598_._303_._peg_._1746 or 1598_._303_._peg_._35)

133. Maltodextrin glucosidase (maltopentaose)
   H2O + Maltopentaose ⇌ D-Glucose + Maltotetraose  (cytosol)
   Genes: 1598_._303_._peg_._1402

134. Maltodextrin glucosidase (maltohexaose)
   H2O + Maltohexaose ⇌ D-Glucose + Maltopentaose  (cytosol)
   Genes: 1598_._303_._peg_._1402

135. Maltodextrin glucosidase (maltotetraose)
   H2O + Maltotetraose ⇌ D-Glucose + Amylotriose  (cytosol)
   Genes: 1598_._303_._peg_._1402

136. D-glucose aldose-ketose-isomerase, EC 5.3.1.5
   D-Glucose ⇌ D-Fructose  (cytosol)
   Genes: 1598_._303_._peg_._2216

137. ATP:D-fructose 6-phosphotransferase, EC 2.7.1.1, 2.7.1.4
   ATP + D-Fructose ⇌ ADP + H+ + D-fructose-6-phosphate  (cytosol)
   Genes: 1598_._303_._peg_._1668

138. ITP:D-fructose-6-phosphate 1-phosphotransferase, EC 2.7.1.11
   ITP + D-fructose-6-phosphate ⇌ H+ + IDP + D-fructose-1,6-bisphosphate  (cytosol)
   Genes: 1598_._303_._peg_._1863 or 1598_._303_._peg_._1987

139. UTP:D-fructose-6-phosphate 1-phosphotransferase, EC 2.7.1.11
   UTP + D-fructose-6-phosphate ⇌ UDP + H+ + D-fructose-1,6-bisphosphate  (cytosol)
   Genes: 1598_._303_._peg_._1863 or 1598_._303_._peg_._1987